One subsystem of Lactobacillus ruminis DSM 20403 = NBRC 102161 (Tjmoutinho/Lactobacillus), a genome-scale metabolic model of Ligilactobacillus ruminis DSM 20403 = NBRC 102161: 7 reactions and 5 genes.
The model file names no subsystems; reactions are grouped by the subsystem or pathway that their identifiers have in BiGG, VMH, KEGG or MetaCyc, so a group may be only a fragment of its pathway.

reaction | equation | compartment | EC | gene rule | PMID
UDP-N-acetylmuramoyl-L-alanyl-D-glutamate:L-lysine gamma-ligase (ADP-forming) | ATP + L-Lysine + UDP-N-acetylmuramoyl-L-alanyl-D-glutamate <=> ADP + Phosphate + H+ + UDP-N-acetylmuramoyl-L-alanyl-D-glutamyl-L-lysine | cytosol | 6.3.2.7 | 1423798_._3_._peg_._1549 | -
Undecaprenyl-diphosphate phosphohydrolase | H2O + Bactoprenyl diphosphate => Phosphate + 2 H+ + Undecaprenylphosphate | cytosol | 3.6.1.27 | 1423798_._3_._peg_._236 | -
UDPMurAc(oyl-L-Ala-D-gamma-Glu-L-Lys-D-Ala-D-Ala):undecaprenyl-phosphate phospho-N-acetylmuramoyl-pentapeptide-transferase | Undecaprenylphosphate + UDPMurAc(oyl-L-Ala-D-gamma-Glu-L-Lys-D-Ala-D-Ala) <=> UMP + MurAc(oyl-L-Ala-D-gamma-Glu-L-Lys-D-Ala-D-Ala)-diphospho- undecaprenol | cytosol | 2.7.8.13 | 1423798_._3_._peg_._1050 | -
UDP-N-acetylmuramoyl-L-alanyl-gamma-D-glutamyl-meso-2,6-diaminopimeloyl-D-alanyl-D-alanine:undecaprenyl-phosphate phospho-N-acetylmuramoyl-pentapeptide-transferase | Undecaprenylphosphate + UDP-N-acetylmuramoyl-L-alanyl-D-glutamyl-6-carboxy-L-lysyl-D-alanyl- D-alanine <=> UMP + Undecaprenyl-diphospho-N-acetylmuramoyl-L-alanyl-D-glutamyl-meso-2-6-diaminopimeloyl-D-alanyl-D-alanine | cytosol | 2.7.8.13 | 1423798_._3_._peg_._1050 | -
UDP-N-acetyl-D-glucosamine:undecaprenyl-diphospho-N-acetylmuramoyl-L-alanyl-gamma-D-glutamyl-meso-2,6-diaminopimeloyl-D-alanyl-D-alanine 4-beta-N-acetylglucosaminlytransferase | UDP-N-acetylglucosamine + Undecaprenyl-diphospho-N-acetylmuramoyl-L-alanyl-D-glutamyl-meso-2-6-diaminopimeloyl-D-alanyl-D-alanine <=> UDP + Undecaprenyl-diphospho-N-acetylmuramoyl--N-acetylglucosamine-L-ala-D-glu-meso-2-6-diaminopimeloyl-D-ala-D-ala | cytosol | 2.4.1.227 | 1423798_._3_._peg_._1048 | -
UDP-N-acetyl-D-glucosamine:N-acetyl-alpha-D-muramyl(oyl-L-Ala-gamma-D-Glu-L-Lys-D-Ala-D-Ala)-diphosphoundecaprenol 4-beta-N-acetylglucosaminlytransferase | UDP-N-acetylglucosamine + MurAc(oyl-L-Ala-D-gamma-Glu-L-Lys-D-Ala-D-Ala)-diphospho- undecaprenol <=> UDP + Undecaprenyl-diphospho-N-acetylmuramoyl-(N-acetylglucosamine)-L-alanyl-gamma-D-glutamyl-L-lysyl-D-alanyl-D-alanine | cytosol | 2.4.1.227 | 1423798_._3_._peg_._1048 | -
Undecaprenyl-diphospho-N-acetylmuramoyl-(N-acetylglucosamine)-L-alanyl-gamma-D-glutamyl-L-lysyl-D-alanyl-D-alanine:ammonia ligase (ADP-forming) | ATP + NH3 + Undecaprenyl-diphospho-N-acetylmuramoyl-(N-acetylglucosamine)-L-alanyl-gamma-D-glutamyl-L-lysyl-D-alanyl-D-alanine => ADP + Phosphate + H+ + Undecaprenyl-diphospho-N-acetylmuramoyl-(N-acetylglucosamine)-L-alanyl-D-isoglutaminyl-L-lysyl-D-alanyl-D-alanine | cytosol | 6.3.5.- | 1423798_._3_._peg_._1558 | -

Genes: 1423798_._3_._peg_._1048, 1423798_._3_._peg_._1050, 1423798_._3_._peg_._1549, 1423798_._3_._peg_._1558, 1423798_._3_._peg_._236

Subsystem: Peptidoglycan biosynthesis